Organism: Homo sapiens
Category: Metabolic

Description:
A triglyceride (TG, triacylglycerol, TAG, or triacylglyceride) is an ester derived from glycerol and three fatty acids. Triglycerides are the main constituents of body fat in humans and other animals, as well as vegetable fat. They are also present in the blood to enable the bidirectional transference of adipose fat and blood glucose from the liver, and are a major component of human skin oils. (Wikipedia) De novo biosynthesis of triglycerides is also known as the phosphatidic acid pathway, and it is mainly associated with the liver and adipose tissue. All membrane-localized enzymes are coloured dark green in the image. First, dihydroxyacetone phosphate (or glycerone phosphate) from glycolysis is used by the cytosolic enzyme glycerol-3-phosphate dehydrogenase [NAD(+)] to synthesize sn-glycerol 3-phosphate. Second, the mitochondrial outer membrane enzyme glycerol-3-phosphate acyltransferase esterifies an acyl-group to the sn-1 position of sn-glycerol 3-phosphate to form 1-acyl-sn-glycerol 3-phosphate (lysophosphatidic acid or LPA). The next three steps are localized to the endoplasmic reticulum membrane. The enzyme 1-acyl-sn-glycerol-3-phosphate acyltransferase converts LPA into phosphatidic acid (1,2-diacyl-sn-glycerol 3-phosphate) by esterifying an acyl-group to the sn-2 position of the glycerol backbone. Next, magnesium-dependent phosphatidate phosphatase catalyzes the conversion of phosphatidic acid into diacylglycerol. Last, the enzyme diacylglycerol O-acyltransferase synthesizes triacylglycerol from diacylglycerol and a fatty acyl-CoA.

Reactions and transport:
1. NADH + Dihydroxyacetone phosphate + Hydrogen Ion => NAD + Glycerol 3-phosphate; catalysed by Glycerol-3-phosphate dehydrogenase [NAD(+)], cytoplasmic (GPD1)
2. Docosanoyl-CoA + Glycerol 3-phosphate => Coenzyme A + LPA(22:0/0:0); catalysed by Glycerol-3-phosphate acyltransferase 1, mitochondrial (GPAM)
3. Isotetradecanoyl-CoA + LPA(22:0/0:0) => Coenzyme A + PA(22:0/i-14:0); catalysed by 1-acyl-sn-glycerol-3-phosphate acyltransferase alpha (AGPAT1)
4. Water + PA(22:0/i-14:0) => DG(22:0/i-14:0/0:0) + Phosphate; catalysed by Phosphatidate phosphatase LPIN1 (LPIN1)
5. Stearoyl-CoA + DG(22:0/i-14:0/0:0) => Coenzyme A + TG(22:0/i-14:0/18:0); catalysed by Diacylglycerol O-acyltransferase 1 (DGAT1)

Linked pathways:
Glycolysis via Dihydroxyacetone phosphate

Proteins:
Glycerol-3-phosphate acyltransferase 1, mitochondrial (GPAM, Q9HCL2); Glycerol-3-phosphate dehydrogenase [NAD(+)], cytoplasmic (GPD1, P21695); 1-acyl-sn-glycerol-3-phosphate acyltransferase alpha (AGPAT1, Q99943); Diacylglycerol O-acyltransferase 1 (DGAT1, O75907); Phosphatidate phosphatase LPIN1 (LPIN1, Q14693)

Metabolites:
Coenzyme A; DG(22:0/i-14:0/0:0); Dihydroxyacetone phosphate; Docosanoyl-CoA; Glycerol 3-phosphate; Hydrogen Ion; Isotetradecanoyl-CoA; LPA(22:0/0:0); NAD; NADH; PA(22:0/i-14:0); Phosphate; Stearoyl-CoA; TG(22:0/i-14:0/18:0); Water

References:
PMID 18238778, PMID 21873652, PMID 16214399, PMID 8944226, PMID 24549054, PMID 7772607, PMID 14702039, PMID 17974005

Pathway: De Novo Triacylglycerol Biosynthesis TG(22:0/i-14:0/18:0) (SMP0036544, PW037446)